reduced_model_S8 (LewisLabUCSD/iCHO3K): FATTY ACID METABOLISM (part 5 of 8)
Organism: an organism or community that the file does not name
1377 reactions and 130 genes.

726. fatty-acid--CoA ligase (FACOAL240)
   atp c10h12n5o13p3 + CoA + lignoceric acid -> amp c10h12n5o7p + diphosphate + Lignoceroyl coenzyme A  (cytosol)
   Genes: Acsf3 or Slc27a1 or Acsbg2 or LOC100773414 or Slc27a2 or Slc27a3 or Slc27a4 or Slc27a5 or Slc27a6

727. acyl-CoA thioesterase (C22:0) (RE0578C)
   h2o + docosanoyl coenzyme a -> H+ + CoA + behenate, docosanoate  (cytosol)
   Genes: Acot7 or Acot11 or Acot13 or LOC100773433 or Acot6

728. acyl-CoA thioesterase (C20:0) (RE0577C)
   h2o + arachidyl coenzyme a -> H+ + CoA + arachidic acid  (cytosol)
   Genes: Acot7 or Acot13 or LOC100773433

729. fatty-acid--CoA ligase (FACOAL200)
   atp c10h12n5o13p3 + CoA + arachidic acid -> amp c10h12n5o7p + diphosphate + arachidyl coenzyme a  (cytosol)
   Genes: Acsl1 or Acsl3 or Acsl4 or Acsl5 or Acsl6 or Acsbg2 or LOC100773414

730. RE3110 (RE3110C)
   H+ + stearidonyl coenzyme a + malonyl coa c24h33n7o19p3s -> co2 + CoA + 3-oxo-eicosa-8,11,14,17-all-cis-tetraenoyl-coa  (cytosol)
   Genes: Elovl4 or LOC100763438 or Elovl5 or Elovl2

731. RE3112 (RE3112C)
   H+ + NADPH + 3-oxo-eicosa-8,11,14,17-all-cis-tetraenoyl-coa <-> NADP+ + 3(s)-hydroxy-all-cis-8,11,14,17-eicosatetraenoyl-coa  (cytosol)

732. RE3113 (RE3113C)
   3(s)-hydroxy-all-cis-8,11,14,17-eicosatetraenoyl-coa <-> h2o + eicosa-2e,8z,11z,14z,17z-pentaenoyl-coa  (cytosol)

733. RE3106 (RE3106C)
   H+ + NADPH + eicosa-2e,8z,11z,14z,17z-pentaenoyl-coa <-> NADP+ + eicosatetranoyl coenzyme a  (cytosol)

734. Palmitoyl Coenzyme A Hydrolase (HMR_0358)
   h2o + eicosatetranoyl coenzyme a -> H+ + CoA + eicosatetranoic acid  (cytosol)
   Genes: LOC100753222 or LOC100753824 or Acot7 or Baat or LOC100756541 or Them5 or Them4 or LOC100772859 or LOC100773433 or LOC118238884

735. fatty-acid--CoA ligase (FACOAL2042)
   atp c10h12n5o13p3 + CoA + eicosatetranoic acid -> amp c10h12n5o7p + diphosphate + eicosatetranoyl coenzyme a  (cytosol)
   Genes: Acsl1 or Acsl3 or Acsl4 or Acsl5 or Acsl6 or Acsbg1 or Slc27a6

736. HMR 2484 (HMR_2484)
   H+ + o2 + NADPH + eicosatetranoyl coenzyme a -> 2 h2o + NADP+ + timnodonyl coenzyme a  (cytosol)
   Genes: Fads2 or Fads1 or Fads3

737. Palmitoyl Coenzyme A Hydrolase (HMR_0362)
   h2o + timnodonyl coenzyme a -> H+ + CoA + 5,8,11,14,17-eicosapentenoic acid  (cytosol)
   Genes: LOC100753222 or LOC100753824 or Acot7 or Baat or LOC100756541 or Them5 or Them4 or LOC100772859 or LOC100773433 or LOC118238884

738. fatty-acid--CoA ligase (FACOAL205)
   atp c10h12n5o13p3 + CoA + 5,8,11,14,17-eicosapentenoic acid -> amp c10h12n5o7p + diphosphate + timnodonyl coenzyme a  (cytosol)
   Genes: Acsl1 or Acsl3 or Acsl4 or Acsl5 or Acsl6 or Acsbg1 or Slc27a6

739. RE3120 (RE3120C)
   H+ + timnodonyl coenzyme a + malonyl coa c24h33n7o19p3s -> co2 + CoA + 3-oxo-docosa-7,10,13,16,19-all-cis-pentaenoyl-coa  (cytosol)
   Genes: Elovl4 or LOC100763438 or Elovl5 or Elovl2

740. RE3121 (RE3121C)
   H+ + NADPH + 3-oxo-docosa-7,10,13,16,19-all-cis-pentaenoyl-coa <-> NADP+ + 3(s)-hydroxy-docosa-7,10,13,16,19-all-cis-pentaenoyl-coa  (cytosol)

741. RE3122 (RE3122C)
   3(s)-hydroxy-docosa-7,10,13,16,19-all-cis-pentaenoyl-coa <-> h2o + 2-trans-7,10,13,16,19-all-cis-docosahexaenoyl-coa  (cytosol)

742. RE3119 (RE3119C)
   H+ + NADPH + 2-trans-7,10,13,16,19-all-cis-docosahexaenoyl-coa <-> NADP+ + clupanodonyl coa  (cytosol)

743. Palmitoyl Coenzyme A Hydrolase (HMR_0366)
   h2o + clupanodonyl coa -> H+ + CoA + clupanodonic acid  (cytosol)
   Genes: LOC100753222 or LOC100753824 or Acot7 or Baat or LOC100756541 or Them5 or Them4 or LOC100772859 or LOC100773433 or LOC118238884

744. fatty-acid--CoA ligase (FACOAL2252)
   atp c10h12n5o13p3 + CoA + clupanodonic acid -> amp c10h12n5o7p + diphosphate + clupanodonyl coa  (cytosol)
   Genes: Acsl1 or Acsl3 or Slc27a2 or Slc27a2 or Acsl4 or Acsl6 or LOC100772169 or Acsbg2 or Acsl5 or LOC100773414

745. Prostaglandin-Endoperoxide Synthase (HMR_2581)
   H+ + 2 o2 + NADPH + 5,8,11,14,17-eicosapentenoic acid -> h2o + NADP+ + pgh3  (cytosol)
   Genes: Ptgs2 or Ptgs1 or Tbcb

746. RE3170 (RE3170C)
   H+ + eicosatetranoyl coenzyme a + malonyl coa c24h33n7o19p3s -> co2 + CoA + 3-oxo-docosa-10,13,16,19-all-cis-tetraenoyl-coa  (cytosol)
   Genes: Elovl4 or LOC100763438 or Elovl5 or Elovl2

747. RE3171 (RE3171C)
   H+ + NADPH + 3-oxo-docosa-10,13,16,19-all-cis-tetraenoyl-coa <-> NADP+ + 3(s)-hydroxy-docosa-10,13,16,19-all-cis-tetraenoyl-coa  (cytosol)

748. RE3172 (RE3172C)
   3(s)-hydroxy-docosa-10,13,16,19-all-cis-tetraenoyl-coa <-> h2o + trans,cis,cis,cis,cis-2,10,13,16,19-docosapentaenoyl-coa  (cytosol)

749. RE3169 (RE3169C)
   H+ + NADPH + trans,cis,cis,cis,cis-2,10,13,16,19-docosapentaenoyl-coa <-> NADP+ + all-cis-10,13,16,19-docosatetraenoyl-coa  (cytosol)

750. Long-Chain-Fatty-Acid Coenzyme A Ligase (HMR_0389)
   atp c10h12n5o13p3 + CoA + 10z,13z,16z,19z-docosatetraenoic acid <-> amp c10h12n5o7p + diphosphate + all-cis-10,13,16,19-docosatetraenoyl-coa  (cytosol)
   Genes: Acsl4 or Acsbg1 or Acsl3 or Acsbg2 or Slc27a2 or Acsl1 or Acsl6 or Acsl5

751. Palmitoyl Coenzyme A Hydrolase (HMR_0390)
   h2o + all-cis-10,13,16,19-docosatetraenoyl-coa -> H+ + CoA + 10z,13z,16z,19z-docosatetraenoic acid  (cytosol)
   Genes: LOC100753222 or LOC100753824 or Acot7 or Baat or LOC100756541 or Them5 or Them4 or LOC100772859 or LOC100773433 or LOC118238884

752. RE3174 (RE3174C)
   H+ + malonyl coa c24h33n7o19p3s + all-cis-10,13,16,19-docosatetraenoyl-coa -> co2 + CoA + 3-oxo-tetracosa-12,15,18,21-all-cis-tetraenoyl-coa  (cytosol)
   Genes: Elovl4 or LOC100763438 or Elovl5 or Elovl2

753. Very-Long-Chain 3-Oxoacyl Coenzyme A Synthase (HMR_2530)
   H+ + (9Z,12Z,15Z-Octadecatrienoyl) coenzyme A + malonyl coa c24h33n7o19p3s -> co2 + CoA + 3-oxoeicosa-cis,cis,cis-11,14,17-trienoyl coenzyme a  (cytosol)
   Genes: Elovl5 or Elovl1 or Elovl4 or Elovl3 or Elovl7 or LOC100763438 or Elovl2

754. Very-Long-Chain 3-Oxoacyl Coenzyme A Reductase (HMR_2533)
   H+ + NADPH + 3-oxoeicosa-cis,cis,cis-11,14,17-trienoyl coenzyme a -> NADP+ + (3s)-hydroxy-eicosa-cis,cis,cis-11,14,17-trienoyl coenzyme a  (cytosol)
   Genes: Hsd17b12

755. Very-Long-Chain (3R)-3-Hydroxyacyl Coenzyme A Dehydratase (HMR_2535)
   (3s)-hydroxy-eicosa-cis,cis,cis-11,14,17-trienoyl coenzyme a -> h2o + trans,cis,cis,cis-2,11,14,17-eicosatetraenoyl coenzyme a  (cytosol)
   Genes: Hacd3 or Higd2a or Hacd1 or Hacd4 or Hacd2

756. Very-Long-Chain Enoyl Coenzyme A Reductase (HMR_2537)
   H+ + NADPH + trans,cis,cis,cis-2,11,14,17-eicosatetraenoyl coenzyme a -> NADP+ + 11z,14z,17z-eicosatrienoyl coenzyme a  (cytosol)
   Genes: Tecr or Tecrl

757. Long-Chain-Fatty-Acid Coenzyme A Ligase (HMR_0381)
   atp c10h12n5o13p3 + CoA + 11z,14z,17z-eicosatrienoic acid <-> amp c10h12n5o7p + diphosphate + 11z,14z,17z-eicosatrienoyl coenzyme a  (cytosol)
   Genes: Acsl4 or Acsbg1 or Acsl3 or Acsbg2 or Slc27a2 or Acsl1 or Acsl6 or Acsl5

758. Palmitoyl Coenzyme A Hydrolase (HMR_0382)
   h2o + 11z,14z,17z-eicosatrienoyl coenzyme a -> H+ + CoA + 11z,14z,17z-eicosatrienoic acid  (cytosol)
   Genes: LOC100753222 or LOC100753824 or Acot7 or Baat or LOC100756541 or Them5 or Them4 or LOC100772859 or LOC100773433 or LOC118238884

759. Very-Long-Chain 3-Oxoacyl Coenzyme A Synthase (HMR_2540)
   H+ + malonyl coa c24h33n7o19p3s + 11z,14z,17z-eicosatrienoyl coenzyme a -> co2 + CoA + 3-oxo-docosa-13,16,19-all-cis-trienoyl coenzyme a  (cytosol)
   Genes: Elovl5 or Elovl1 or Elovl4 or Elovl3 or Elovl7 or LOC100763438 or Elovl2

760. Very-Long-Chain 3-Oxoacyl Coenzyme A Reductase (HMR_2541)
   H+ + NADPH + 3-oxo-docosa-13,16,19-all-cis-trienoyl coenzyme a -> NADP+ + 3(s)-hydroxy-docosa-13,16,19-all-cis-trienoyl coenzyme a  (cytosol)
   Genes: Hsd17b12

761. Very-Long-Chain (3R)-3-Hydroxyacyl Coenzyme A Dehydratase (HMR_2542)
   3(s)-hydroxy-docosa-13,16,19-all-cis-trienoyl coenzyme a -> h2o + trans,cis,cis,cis-2,13,16,19-docosatetraenoyl coenzyme a  (cytosol)
   Genes: Hacd3 or Higd2a or Hacd1 or Hacd4 or Hacd2

762. Very-Long-Chain Enoyl Coenzyme A Reductase (HMR_2543)
   H+ + NADPH + trans,cis,cis,cis-2,13,16,19-docosatetraenoyl coenzyme a -> NADP+ + 13z,16z,19z-docosatrienoyl coenzyme a  (cytosol)
   Genes: Tecr or Tecrl

763. Long-Chain-Fatty-Acid Coenzyme A Ligase (HMR_0385)
   atp c10h12n5o13p3 + CoA + 13z,16z,19z-docosatrienoic acid <-> amp c10h12n5o7p + diphosphate + 13z,16z,19z-docosatrienoyl coenzyme a  (cytosol)
   Genes: Acsl4 or Acsbg1 or Acsl3 or Acsbg2 or Slc27a2 or Acsl1 or Acsl6 or Acsl5

764. Palmitoyl Coenzyme A Hydrolase (HMR_0386)
   h2o + 13z,16z,19z-docosatrienoyl coenzyme a -> H+ + CoA + 13z,16z,19z-docosatrienoic acid  (cytosol)
   Genes: LOC100753222 or LOC100753824 or Acot7 or Baat or LOC100756541 or Them5 or Them4 or LOC100772859 or LOC100773433 or LOC118238884

765. acyl-coenzyme A thioesterase (n-C18:1CoA) (ACOATE1811)
   h2o + cis-vaccenoyl CoA -> H+ + CoA + vaccenic acid  (cytosol)
   Genes: Acot7 or Acot11 or Acot13 or Acot12 or Them4

766. fatty-acid--CoA ligase (n-C18:12) (FACOAL1812)
   atp c10h12n5o13p3 + CoA + vaccenic acid -> amp c10h12n5o7p + diphosphate + cis-vaccenoyl CoA  (cytosol)
   Genes: Acsl1 or Acsl3 or Acsbg1 or Acsl4 or Acsl6 or LOC100772169 or Acsbg2 or Acsl5 or LOC100773414 or Slc27a3

767. Very-Long-Chain 3-Oxoacyl Coenzyme A Synthase (HMR_2342)
   H+ + cis-vaccenoyl CoA + malonyl coa c24h33n7o19p3s -> co2 + CoA + (13Z)-3-oxoicosenoyl-CoA(4-)  (cytosol)
   Genes: Elovl5 or Elovl1 or Elovl4 or Elovl3 or Elovl7 or LOC100763438 or Elovl2

768. Very-Long-Chain 3-Oxoacyl Coenzyme A Reductase (HMR_2343)
   H+ + NADPH + (13Z)-3-oxoicosenoyl-CoA(4-) -> NADP+ + 3(s)-hydroxy-13-cis-eicosenoyl coenzyme a  (cytosol)
   Genes: Hsd17b12

769. Very-Long-Chain (3R)-3-Hydroxyacyl Coenzyme A Dehydratase (HMR_2344)
   3(s)-hydroxy-13-cis-eicosenoyl coenzyme a -> h2o + trans,cis-2,13-eicosadienoyl coenzyme a  (cytosol)
   Genes: Hacd3 or Higd2a or Hacd1 or Hacd4 or Hacd2

770. Very-Long-Chain Enoyl Coenzyme A Reductase (HMR_2345)
   H+ + NADPH + trans,cis-2,13-eicosadienoyl coenzyme a -> NADP+ + 13z-eicosenoyl coenzyme a  (cytosol)
   Genes: Tecr or Tecrl

771. Long-Chain-Fatty-Acid Coenzyme A Ligase (HMR_0289)
   atp c10h12n5o13p3 + CoA + 13z-eicosenoic acid <-> amp c10h12n5o7p + diphosphate + 13z-eicosenoyl coenzyme a  (cytosol)
   Genes: Acsl4 or Acsbg1 or Acsl3 or Acsbg2 or Slc27a2 or Acsl1 or Acsl6 or Acsl5

772. Palmitoyl Coenzyme A Hydrolase (HMR_0290)
   h2o + 13z-eicosenoyl coenzyme a -> H+ + CoA + 13z-eicosenoic acid  (cytosol)
   Genes: LOC100753222 or LOC100753824 or Acot7 or Baat or LOC100756541 or Them5 or Them4 or LOC100772859 or LOC100773433 or LOC118238884

773. Fatty-Acyl Coenzyme A Synthase (N-C16:0CoA) (FAS160COA), EC 2.3.1.86
   3 H+ + 2 NADPH + malonyl coa c24h33n7o19p3s + tetradecanoyl-coa (n-c14:0coa) -> h2o + co2 + 2 NADP+ + CoA + palmitoyl-coa (n-c16:0coa)  (cytosol)
   Genes: Fasn or ((Fasn and LOC100763438) and Elovl5 and Elovl2)

774. acyl-CoA thioesterase (C16:0) (ACOATE160)
   h2o + palmitoyl-coa (n-c16:0coa) -> H+ + CoA + hexadecanoate (n-c16:0)  (cytosol)
   Genes: Acot7 or Acot11 or Acot13 or Acot12 or Them4

775. C160 fatty acid activation (FACOAL160i)
   atp c10h12n5o13p3 + CoA + hexadecanoate (n-c16:0) -> amp c10h12n5o7p + diphosphate + palmitoyl-coa (n-c16:0coa)  (cytosol)
   Genes: Acsl1 or Acsl3 or Acsbg1 or Acsl4 or Acsl6 or LOC100772169 or Acsbg2 or Acsl5 or LOC100773414 or Slc27a3

776. Fatty-Acyl Coenzyme A Synthase (N-C18:0CoA) (FAS180COA), EC 2.3.1.86
   3 H+ + 2 NADPH + palmitoyl-coa (n-c16:0coa) + malonyl coa c24h33n7o19p3s -> h2o + co2 + 2 NADP+ + CoA + stearoyl-coa (n-c18:0coa)  (cytosol)
   Genes: Fasn or ((Fasn and LOC100763438) and Elovl5 and Elovl2)

777. GapFill-R07758
   H+ + palmitoyl-coa (n-c16:0coa) + malonyl coa c24h33n7o19p3s <-> co2 + CoA + 3-oxooctadecanoyl-coa(4-)  (cytosol)
   Genes: LOC100763438 or Elovl1 or Elovl7

778. Very-Long-Chain 3-Oxoacyl Coenzyme A Synthase (HMR_2190)
   H+ + palmitoyl-coa (n-c16:0coa) + malonyl coa c24h33n7o19p3s -> co2 + CoA + 3-oxooctadecanoyl-coa(4-)  (cytosol)
   Genes: Elovl5 or Elovl1 or Elovl4 or Elovl3 or Elovl7 or LOC100763438 or Elovl2

779. Stearoyl Coenzyme A 9-Desaturase (HMR_2287)
   H+ + o2 + NADPH + palmitoyl-coa (n-c16:0coa) -> 2 h2o + NADP+ + 7z-hexadecenoyl coenzyme a  (cytosol)
   Genes: LOC100750890 or Scd5

780. Long-Chain-Fatty-Acid Coenzyme A Ligase (HMR_0233)
   atp c10h12n5o13p3 + CoA + 7z-hexadecenoic acid <-> amp c10h12n5o7p + diphosphate + 7z-hexadecenoyl coenzyme a  (cytosol)
   Genes: Acsl4 or Acsbg1 or Acsl3 or Acsbg2 or Slc27a2 or Acsl1 or Acsl6 or Acsl5

781. Palmitoyl Coenzyme A Hydrolase (HMR_0234)
   h2o + 7z-hexadecenoyl coenzyme a -> H+ + CoA + 7z-hexadecenoic acid  (cytosol)
   Genes: LOC100753222 or LOC100753824 or Acot7 or Baat or LOC100756541 or Them5 or Them4 or LOC100772859 or LOC100773433 or LOC118238884

782. acyl-CoA thioesterase (C14:0) (HMR_0197)
   h2o + tetradecanoyl-coa (n-c14:0coa) -> H+ + CoA + tetradecanoate (n-c14:0)  (cytosol)
   Genes: Acot7 or Acot11 or Acot13 or LOC100773433

783. fatty-acid--CoA ligase (tetradecanoate) (FACOAL140i)
   atp c10h12n5o13p3 + CoA + tetradecanoate (n-c14:0) -> amp c10h12n5o7p + diphosphate + tetradecanoyl-coa (n-c14:0coa)  (cytosol)
   Genes: Acsl3

784. Stearoyl Coenzyme A 9-Desaturase (HMR_2281)
   H+ + o2 + NADPH + tetradecanoyl-coa (n-c14:0coa) -> 2 h2o + NADP+ + 9e-tetradecenoyl coenzyme a  (cytosol)
   Genes: LOC100750890 or Scd5

785. Long-Chain-Fatty-Acid Coenzyme A Ligase (HMR_0200)
   atp c10h12n5o13p3 + CoA + 9e-tetradecenoic acid (n-c14:1) <-> amp c10h12n5o7p + diphosphate + 9e-tetradecenoyl coenzyme a  (cytosol)
   Genes: Acsl4 or Acsbg1 or Acsl3 or Acsbg2 or Slc27a2 or Acsl1 or Acsl6 or Acsl5

786. Palmitoyl Coenzyme A Hydrolase (HMR_0201)
   h2o + 9e-tetradecenoyl coenzyme a -> H+ + CoA + 9e-tetradecenoic acid (n-c14:1)  (cytosol)
   Genes: LOC100753222 or LOC100753824 or Acot7 or Baat or LOC100756541 or Them5 or Them4 or LOC100772859 or LOC100773433 or LOC118238884

787. Stearoyl Coenzyme A 9-Desaturase (HMR_2282)
   H+ + o2 + NADPH + tetradecanoyl-coa (n-c14:0coa) -> 2 h2o + NADP+ + cis-7-tetradecenoyl-CoA  (cytosol)
   Genes: LOC100750890 or Scd5

788. Long-Chain-Fatty-Acid Coenzyme A Ligase (HMR_0204)
   atp c10h12n5o13p3 + CoA + 7z-tetradecenoic acid <-> amp c10h12n5o7p + diphosphate + cis-7-tetradecenoyl-CoA  (cytosol)
   Genes: Acsl4 or Acsbg1 or Acsl3 or Acsbg2 or Slc27a2 or Acsl1 or Acsl6 or Acsl5

789. Palmitoyl Coenzyme A Hydrolase (HMR_0206)
   h2o + cis-7-tetradecenoyl-CoA -> H+ + CoA + 7z-tetradecenoic acid  (cytosol)
   Genes: LOC100763447 or LOC100753824 or Acot7 or Baat or LOC100756541 or Them5 or Them4 or LOC100772859 or LOC100773433 or LOC118238884

790. Stearoyl Coenzyme A 9-Desaturase (HMR_2284)
   H+ + o2 + NADPH + tetradecanoyl-coa (n-c14:0coa) -> 2 h2o + NADP+ + (5Z)-tetradecenoyl-CoA(4-)  (cytosol)
   Genes: LOC100750890 or Scd5

791. Long-Chain-Fatty-Acid Coenzyme A Ligase (HMR_0209)
   atp c10h12n5o13p3 + CoA + 5z-tetradecenoic acid <-> amp c10h12n5o7p + diphosphate + (5Z)-tetradecenoyl-CoA(4-)  (cytosol)
   Genes: Acsl4 or Acsbg1 or Acsl3 or Acsbg2 or Slc27a2 or Acsl1 or Acsl6 or Acsl5

792. Palmitoyl Coenzyme A Hydrolase (HMR_0210)
   h2o + (5Z)-tetradecenoyl-CoA(4-) -> H+ + CoA + 5z-tetradecenoic acid  (cytosol)
   Genes: LOC100753222 or LOC100753824 or Acot7 or Baat or LOC100756541 or Them5 or Them4 or LOC100772859 or LOC100773433 or LOC118238884

793. Long-Chain-Fatty-Acid Coenzyme A Ligase (HMR_0192)
   atp c10h12n5o13p3 + CoA + tridecanoic acid <-> amp c10h12n5o7p + diphosphate + tridecanoyl coenzyme a  (cytosol)
   Genes: Acsl4 or Acsbg1 or Acsl3 or Acsbg2 or Slc27a2 or Acsl1 or Acsl6 or Acsl5

794. Palmitoyl Coenzyme A Hydrolase (HMR_0193)
   h2o + tridecanoyl coenzyme a -> H+ + CoA + tridecanoic acid  (cytosol)
   Genes: LOC100753222 or LOC100753824 or Acot7 or Baat or LOC100756541 or Them5 or Them4 or LOC100772859 or LOC100773433 or LOC118238884

795. Fatty-Acyl Coenzyme A Synthase (N-C14:0CoA) (FAS140COA), EC 2.3.1.86
   3 H+ + 2 NADPH + malonyl coa c24h33n7o19p3s + dodecanoyl-coa (n-c12:0coa) -> h2o + co2 + 2 NADP+ + CoA + tetradecanoyl-coa (n-c14:0coa)  (cytosol)
   Genes: Fasn or ((Fasn and LOC100763438) and Elovl5 and Elovl2)

796. acyl-CoA thioesterase (C12:0) (HMR_0189)
   h2o + dodecanoyl-coa (n-c12:0coa) -> H+ + CoA + dodecanoate (n-c12:0)  (cytosol)
   Genes: Acot7 or Acot11 or Acot13 or LOC100773433

797. fatty-acid biosynthesis (n-C14:0ACP) (FAS140ACP)
   3 H+ + 2 NADPH + dodecanoyl-acp (n-c12:0acp) + malonyl coa c24h33n7o19p3s -> h2o + co2 + 2 NADP+ + CoA + myristoyl-acp (n-c14:0acp)  (cytosol)
   Genes: Fasn

798. fatty-acyl-ACP hydrolase (FA140ACPH)
   h2o + myristoyl-acp (n-c14:0acp) -> H+ + tetradecanoate (n-c14:0) + acyl carrier protein  (cytosol)
   Genes: Fasn or Olah

799. fatty-acid biosynthesis (n-C16:0ACP) (FAS160ACP)
   3 H+ + 2 NADPH + myristoyl-acp (n-c14:0acp) + malonyl coa c24h33n7o19p3s -> h2o + co2 + 2 NADP+ + CoA + palmitoyl-acp (n-c16:0acp)  (cytosol)
   Genes: Fasn

800. fatty-acyl-ACP hydrolase (FA160ACPH)
   h2o + palmitoyl-acp (n-c16:0acp) -> H+ + hexadecanoate (n-c16:0) + acyl carrier protein  (cytosol)
   Genes: Fasn or Olah

801. fatty-acid biosynthesis (n-C18:0ACP) (FAS180ACP)
   3 H+ + 2 NADPH + palmitoyl-acp (n-c16:0acp) + malonyl coa c24h33n7o19p3s -> h2o + co2 + 2 NADP+ + CoA + octadecanoyl-acp (n-c18:0acp)  (cytosol)
   Genes: Fasn

802. Oleoyl-Acp Hydrolase (r1317)
   h2o + octadecanoyl-acp (n-c18:0acp) -> H+ + octadecanoate (n-c18:0) + acyl carrier protein  (cytosol)
   Genes: Fasn

803. Hexadecanoyl-[Acyl-Carrier Protein:Malonyl Coenzyme A C-Acyltransferase (Decarboxylating, Oxoacyl- And Enoyl-Reducing And Thioester-Hydrolysing) Fatty Acid Biosynthesis (r0773)
   NADP+ + palmitoyl-acp (n-c16:0acp) -> H+ + NADPH + trans-hexadec-2-enoyl-[acyl-carrier protein]  (cytosol)
   Genes: Fasn

804. 3-Oxoacyl-Acp Synthase, Mitochondrial Polyunsaturated Fatty Acid Biosynthesis (r1313)
   H+ + malonyl-[acyl-carrier protein] + palmitoyl-acp (n-c16:0acp) -> co2 + acyl carrier protein + 3-oxooctadecanoyl-[acyl-carrier protein]  (cytosol)
   Genes: Fasn

805. Fatty Acid Synthase Polyunsaturated Fatty Acid Biosynthesis (r1314)
   H+ + NADPH + 3-oxooctadecanoyl-[acyl-carrier protein] -> NADP+ + (r)-3-hydroxyoctadecanoyl-[acyl-carrier protein]  (cytosol)
   Genes: Fasn

806. 3-hydroxyacyl-[acyl-carrier-protein] dehydratase (r1315)
   (r)-3-hydroxyoctadecanoyl-[acyl-carrier protein] -> h2o + trans-octadec-2-enoyl-[acyl-carrier protein]  (cytosol)
   Genes: Fasn

807. Fatty Acid Synthase Polyunsaturated Fatty Acid Biosynthesis (r1316)
   H+ + NADPH + trans-octadec-2-enoyl-[acyl-carrier protein] -> NADP+ + octadecanoyl-acp (n-c18:0acp)  (cytosol)
   Genes: Fasn

808. Tetradecanoyl-[Acyl-Carrier Protein]:Malonyl Coenzyme A C-Acyltransferase (Decarboxylating, Oxoacyl- And Enoyl-Reducing And Thioester-Hydrolysing) Fatty Acid Biosynthesis (r0771)
   NADP+ + myristoyl-acp (n-c14:0acp) -> H+ + NADPH + trans-tetradec-2-enoyl-[acyl-carrier protein]  (cytosol)
   Genes: Fasn

809. Dodecanoyl-[Acyl-Carrier Protein]: Malonyl Coenzyme A C-Acyltransferase (Decarboxylating, Oxoacyl- And Enoyl-Reducing And Thioester-Hydrolysing) Fatty Acid Biosynthesis (r0712)
   NADP+ + dodecanoyl-acp (n-c12:0acp) -> H+ + NADPH + trans-dodec-2-enoyl-[acyl-carrier protein]  (cytosol)
   Genes: Fasn

810. Decanoyl-[Acyl-Carrier Protein]:Malonyl Coenzyme A C-Acyltransferase (Decarboxylating, Oxoacyl- And Enoyl-Reducing And Thioester-Hydrolysing) Fatty Acid Biosynthesis (r0767)
   NADP+ + decanoyl-acp -> H+ + NADPH + trans-dec-2-enoyl-[acyl-carrier protein]  (cytosol)
   Genes: Fasn

811. (3R)-3-Hydroxydecanoyl-[Acyl-Carrier-Protein]:NADP+ Oxidoreductase Fatty Acid Biosynthesis (r0692)
   NADP+ + (r)-3-hydroxydecanoyl-[acyl-carrier protein] -> H+ + NADPH + 3-oxodecanoyl-[acyl-carrier protein]  (cytosol)
   Genes: Fasn

812. 3-oxoacyl-[acyl-carrier-protein] synthase (n-C6:0) (3OAS60), EC 2.3.1.86
   H+ + malonyl-[acyl-carrier protein] + butyryl-acp (n-c4:0acp) -> co2 + acyl carrier protein + 3-oxohexanoyl-[acyl-carrier protein]  (cytosol)
   Genes: Fasn

813. 3-oxoacyl-[acyl-carrier-protein] reductase (n-C6:0) (3OAR60), EC 1.1.1.100, 2.3.1.-, 2.3.1.85
   H+ + NADPH + 3-oxohexanoyl-[acyl-carrier protein] -> NADP+ + (r)-3-hydroxyhexanoyl-[acyl-carrier protein]  (cytosol)
   Genes: Fasn

814. (3R)-3-Hydroxybutanoyl-[Acyl-Carrier-Protein] Hydro-Lyase Fatty Acid Biosynthesis (3HAD60), EC 2.3.1.-, 2.3.1.85, 2.3.1.86
   (r)-3-hydroxyhexanoyl-[acyl-carrier protein] -> h2o + trans-hex-2-enoyl-[acyl-carrier protein]  (cytosol)
   Genes: Fasn

815. enoyl-[acyl-carrier-protein] reductase (NADPH) (n-C6:0) (EAR60y), EC 2.3.1.86
   H+ + NADPH + trans-hex-2-enoyl-[acyl-carrier protein] -> NADP+ + hexanoyl-acp (n-c6:0acp)  (cytosol)
   Genes: Fasn

816. 3-oxoacyl-[acyl-carrier-protein] synthase (n-C8:0) (3OAS80), EC 2.3.1.86
   H+ + malonyl-[acyl-carrier protein] + hexanoyl-acp (n-c6:0acp) -> co2 + acyl carrier protein + 3-oxooctanoyl-[acyl-carrier protein]  (cytosol)
   Genes: Fasn

817. 3-oxoacyl-[acyl-carrier-protein] reductase (n-C8:0) (3OAR80), EC 1.1.1.100, 2.3.1.-, 2.3.1.85
   H+ + NADPH + 3-oxooctanoyl-[acyl-carrier protein] -> NADP+ + (r)-3-hydroxyoctanoyl-[acyl-carrier protein]  (cytosol)
   Genes: Fasn

818. 3-hydroxyacyl-[acyl-carrier-protein] dehydratase (n-C8:0) (3HAD80), EC 2.3.1.-, 2.3.1.85, 2.3.1.86
   (r)-3-hydroxyoctanoyl-[acyl-carrier protein] -> h2o + trans-Oct-2-enoyl-[acyl-carrier protein]  (cytosol)
   Genes: Fasn

819. enoyl-[acyl-carrier-protein] reductase (NADPH) (n-C8:0) (EAR80y), EC 2.3.1.86
   H+ + NADPH + trans-Oct-2-enoyl-[acyl-carrier protein] -> NADP+ + octanoyl-acp  (cytosol)
   Genes: Fasn

820. Octanoyl-[Acyl-Carrier Protein]:Malonyl Coenzyme A C-Acyltransferase (Decarboxylating, Oxoacyl- And Enoyl-Reducing And Thioester-Hydrolysing) Fatty Acid Biosynthesis (r0765)
   NADP+ + octanoyl-acp -> H+ + NADPH + trans-Oct-2-enoyl-[acyl-carrier protein]  (cytosol)
   Genes: Fasn

821. Octanoyl-[Acyl-Carrier Protein]:Malonyl-[Acyl-Carrier-Protein] C-Acyltransferase (Decarboxylating) Fatty Acid Biosynthesis (r0766)
   H+ + malonyl-[acyl-carrier protein] + octanoyl-acp -> co2 + acyl carrier protein + 3-oxodecanoyl-[acyl-carrier protein]  (cytosol)
   Genes: Fasn

822. (3R)-3-Hydroxyoctanoyl-[Acyl-Carrier-Protein]:NADP+ Oxidoreductase Fatty Acid Biosynthesis (r0694)
   NADP+ + (r)-3-hydroxyoctanoyl-[acyl-carrier protein] -> H+ + NADPH + 3-oxooctanoyl-[acyl-carrier protein]  (cytosol)
   Genes: Fasn

823. (3R)-3-Hydroxybutanoyl-[Acyl-Carrier-Protein] Hydro-Lyase (r0695)
   (r)-3-hydroxyoctanoyl-[acyl-carrier protein] -> h2o + trans-Oct-2-enoyl-[acyl-carrier protein]  (cytosol)
   Genes: Fasn

824. Hexanoyl-[Acyl-Carrier Protein]:Oxoacyl- And Enoyl-Reducing And Thioester-Hydrolysing) Fatty Acid Biosynthesis (r0763)
   NADP+ + hexanoyl-acp (n-c6:0acp) -> H+ + NADPH + trans-hex-2-enoyl-[acyl-carrier protein]  (cytosol)
   Genes: Fasn

825. (3R)-3-Hydroxyhexanoyl-[Acyl-Carrier-Protein]:NADP+ Oxidoreductase Fatty Acid Biosynthesis (r0761)
   NADP+ + (r)-3-hydroxyhexanoyl-[acyl-carrier protein] -> H+ + NADPH + 3-oxohexanoyl-[acyl-carrier protein]  (cytosol)
   Genes: Fasn

826. Fatty-Acid Synthase (HMR_2232)
   H+ + malonyl-[acyl-carrier protein] + pentanoyl-acp -> co2 + acyl carrier protein + 3-oxoheptanoyl-acp  (cytosol)
   Genes: Fasn

827. Fatty-Acid Synthase (HMR_2233)
   H+ + NADPH + 3-oxoheptanoyl-acp -> NADP+ + 3-hydroxyheptanoyl-acp  (cytosol)
   Genes: Fasn

828. Fatty-Acid Synthase (HMR_2234)
   3-hydroxyheptanoyl-acp -> h2o + (2e)-heptenoyl-acp  (cytosol)
   Genes: Fasn

829. Fatty-Acid Synthase (HMR_2235)
   H+ + NADPH + (2e)-heptenoyl-acp -> NADP+ + heptanoyl-acp  (cytosol)
   Genes: Fasn

830. Fatty-Acid Synthase (HMR_2236)
   H+ + malonyl-[acyl-carrier protein] + heptanoyl-acp -> co2 + acyl carrier protein + 3-oxononanoyl-acp  (cytosol)
   Genes: Fasn

831. Fatty-Acid Synthase (HMR_2237)
   H+ + NADPH + 3-oxononanoyl-acp -> NADP+ + 3-hydroxynonanoyl-acp  (cytosol)
   Genes: Fasn

832. Fatty-Acid Synthase (HMR_2238)
   3-hydroxynonanoyl-acp -> h2o + (2e)-nonenoyl-acp  (cytosol)
   Genes: Fasn

833. Fatty-Acid Synthase (HMR_2239)
   H+ + NADPH + (2e)-nonenoyl-acp -> NADP+ + nonanoyl-acp  (cytosol)
   Genes: Fasn

834. Fatty-Acid Synthase (HMR_2240)
   H+ + malonyl-[acyl-carrier protein] + nonanoyl-acp -> co2 + acyl carrier protein + 3-oxoundecanoyl-acp  (cytosol)
   Genes: Fasn

835. Fatty-Acid Synthase (HMR_2241)
   H+ + NADPH + 3-oxoundecanoyl-acp -> NADP+ + 3-hydroxyundecanoyl-acp  (cytosol)
   Genes: Fasn

836. Fatty-Acid Synthase (HMR_2242)
   3-hydroxyundecanoyl-acp -> h2o + (2e)-undecenoyl-acp  (cytosol)
   Genes: Fasn

837. Fatty-Acid Synthase (HMR_2243)
   H+ + NADPH + (2e)-undecenoyl-acp -> NADP+ + undecanoyl-acp  (cytosol)
   Genes: Fasn

838. Fatty-Acid Synthase (HMR_2244)
   H+ + malonyl-[acyl-carrier protein] + undecanoyl-acp -> co2 + acyl carrier protein + 3-oxotridecanoyl-acp  (cytosol)
   Genes: Fasn

839. Fatty-Acid Synthase (HMR_2245)
   H+ + NADPH + 3-oxotridecanoyl-acp -> NADP+ + 3-hydroxytridecanoyl-acp  (cytosol)
   Genes: Fasn

840. Fatty-Acid Synthase (HMR_2246)
   3-hydroxytridecanoyl-acp -> h2o + (2e)-tridecenoyl-acp  (cytosol)
   Genes: Fasn

841. Fatty-Acid Synthase (HMR_2247)
   H+ + NADPH + (2e)-tridecenoyl-acp -> NADP+ + tridecanoyl-acp  (cytosol)
   Genes: Fasn

842. Oleoyl-[Acyl-Carrier-Protein] Hydrolase (HMR_2248)
   h2o + tridecanoyl-acp -> tridecanoic acid + acyl carrier protein  (cytosol)
   Genes: Olah or Fasn

843. Fatty-Acid Synthase (HMR_2249)
   H+ + malonyl-[acyl-carrier protein] + tridecanoyl-acp -> co2 + acyl carrier protein + 3-oxopentadecanoyl-acp  (cytosol)
   Genes: Fasn

844. Fatty-Acid Synthase (HMR_2250)
   H+ + NADPH + 3-oxopentadecanoyl-acp -> NADP+ + 3-hydroxypentadecanoyl-acp  (cytosol)
   Genes: Fasn

845. Fatty-Acid Synthase (HMR_2251)
   3-hydroxypentadecanoyl-acp -> h2o + (2e)-pentadecenoyl-acp  (cytosol)
   Genes: Fasn

846. Fatty-Acid Synthase (HMR_2252)
   H+ + NADPH + (2e)-pentadecenoyl-acp -> NADP+ + pentadecanoyl-acp  (cytosol)
   Genes: Fasn

847. Oleoyl-[Acyl-Carrier-Protein] Hydrolase (HMR_2253)
   h2o + pentadecanoyl-acp -> pentadecanoate c150 c15h29o2 + acyl carrier protein  (cytosol)
   Genes: Olah or Fasn

848. fatty-acid--CoA ligase (FACOAL150)
   atp c10h12n5o13p3 + CoA + pentadecanoate c150 c15h29o2 -> amp c10h12n5o7p + diphosphate + pentadecanoyl coenzyme a  (cytosol)
   Genes: Acsl3

849. Palmitoyl Coenzyme A Hydrolase (HMR_0214)
   h2o + pentadecanoyl coenzyme a -> H+ + CoA + pentadecanoate c150 c15h29o2  (cytosol)
   Genes: LOC100753222 or LOC100753824 or Acot7 or Baat or LOC100756541 or Them5 or Them4 or LOC100772859 or LOC100773433 or LOC118238884

850. Fatty-Acid Synthase (HMR_2254)
   H+ + malonyl-[acyl-carrier protein] + pentadecanoyl-acp -> co2 + acyl carrier protein + 3-oxoheptadecanoyl-acp  (cytosol)
   Genes: Fasn

851. Fatty-Acid Synthase (HMR_2255)
   H+ + NADPH + 3-oxoheptadecanoyl-acp -> NADP+ + 3-hydroxyheptadecanoyl-acp  (cytosol)
   Genes: Fasn

852. Fatty-Acid Synthase (HMR_2256)
   3-hydroxyheptadecanoyl-acp -> h2o + (2e)-heptadecenoyl-acp  (cytosol)
   Genes: Fasn

853. Fatty-Acid Synthase (HMR_2257)
   H+ + NADPH + (2e)-heptadecenoyl-acp -> NADP+ + heptadecanoyl-acp  (cytosol)
   Genes: Fasn

854. Oleoyl-[Acyl-Carrier-Protein] Hydrolase (HMR_2258)
   h2o + heptadecanoyl-acp -> heptadecanoate c170 c17h33o2 + acyl carrier protein  (cytosol)
   Genes: Olah or Fasn

855. fatty-acid--CoA ligase (FACOAL170)
   atp c10h12n5o13p3 + CoA + heptadecanoate c170 c17h33o2 -> amp c10h12n5o7p + diphosphate + heptadecanoyl coa  (cytosol)
   Genes: Acsl1 or Acsl3 or Acsbg1 or Acsl4 or Acsl6 or LOC100772169 or Acsbg2 or Acsl5 or LOC100773414 or Slc27a3

856. Palmitoyl Coenzyme A Hydrolase (HMR_0238)
   h2o + heptadecanoyl coa -> H+ + CoA + heptadecanoate c170 c17h33o2  (cytosol)
   Genes: LOC100753222 or LOC100753824 or Acot7 or Baat or LOC100756541 or Them5 or Them4 or LOC100772859 or LOC100773433 or LOC118238884

857. Very-Long-Chain 3-Oxoacyl Coenzyme A Synthase (HMR_2259)
   H+ + malonyl coa c24h33n7o19p3s + heptadecanoyl coa -> co2 + CoA + 3-oxononadecanoyl coenzyme a  (cytosol)
   Genes: Elovl5 or Elovl1 or Elovl4 or Elovl3 or Elovl7 or LOC100763438 or Elovl2

858. Very-Long-Chain 3-Oxoacyl Coenzyme A Reductase (HMR_2260)
   H+ + NADPH + 3-oxononadecanoyl coenzyme a -> NADP+ + 3-hydroxynonadecanoyl coenzyme a  (cytosol)
   Genes: Hsd17b12

859. Very-Long-Chain (3R)-3-Hydroxyacyl Coenzyme A Dehydratase (HMR_2261)
   3-hydroxynonadecanoyl coenzyme a -> h2o + (2e)-nonadecenoyl coenzyme a  (cytosol)
   Genes: Hacd3 or Higd2a or Hacd1 or Hacd4 or Hacd2

860. Very-Long-Chain Enoyl Coenzyme A Reductase (HMR_2262)
   H+ + NADPH + (2e)-nonadecenoyl coenzyme a -> NADP+ + nonadecanoyl coenzyme a  (cytosol)
   Genes: Tecr or Tecrl

861. Fatty-Acid Synthase (HMR_2229)
   H+ + NADPH + 3-oxopentanoyl-acp -> NADP+ + 3-hydroxypentanoyl-acp  (cytosol)
   Genes: Fasn

862. Fatty-Acid Synthase (HMR_2230)
   3-hydroxypentanoyl-acp -> h2o + (2e)-pentenoyl-acp  (cytosol)
   Genes: Fasn

863. Fatty-Acid Synthase (HMR_2231)
   H+ + NADPH + (2e)-pentenoyl-acp -> NADP+ + pentanoyl-acp  (cytosol)
   Genes: Fasn

864. 3-oxoacyl-[acyl-carrier-protein] reductase (n-C4:0) (3OAR40), EC 1.1.1.100
   H+ + NADPH + acetoacetyl-acp -> NADP+ + (r)-3-hydroxybutanoyl-[acyl-carrier protein]  (cytosol)
   Genes: Fasn

865. (3R)-3-Hydroxybutanoyl-[Acyl-Carrier-Protein] Hydro-Lyase Fatty Acid Biosynthesis (3HAD40), EC 4.2.1.58
   (r)-3-hydroxybutanoyl-[acyl-carrier protein] -> h2o + but-2-enoyl-[acyl-carrier protein]  (cytosol)
   Genes: Fasn

866. enoyl-[acyl-carrier-protein] reductase (NADPH) (n-C4:0) (EAR40y), EC 2.3.1.86
   H+ + NADPH + but-2-enoyl-[acyl-carrier protein] -> NADP+ + butyryl-acp (n-c4:0acp)  (cytosol)
   Genes: Fasn

867. Butyryl-[Acyl-Carrier Protein]:Malonyl Coenzyme A C-Acyltransferase (Decarboxylating, Oxoacyl- And Enoyl-Reducing And Thioester-Hydrolysing) Fatty Acid Biosynthesis (r0682)
   NADP+ + butyryl-acp (n-c4:0acp) -> H+ + NADPH + but-2-enoyl-[acyl-carrier protein]  (cytosol)
   Genes: Fasn

868. (3R)-3-Hydroxybutanoyl-[Acyl-Carrier Protein]:NADP+ Oxidoreductase Fatty Acid Biosynthesis (r0691)
   NADP+ + (r)-3-hydroxybutanoyl-[acyl-carrier protein] -> H+ + NADPH + acetoacetyl-acp  (cytosol)
   Genes: Fasn

869. fatty acid biosynthesis (n-C8:0ACP), lumped reaction (FAS80ACP_L)
   9 H+ + 6 NADPH + 3 malonyl coa c24h33n7o19p3s + acetyl-acp -> 3 h2o + 3 co2 + 6 NADP+ + 3 CoA + octanoyl-acp  (cytosol)
   Genes: Fasn

870. (3R)-3-Hydroxypalmitoyl-[Acyl-Carrier-Protein]:NADP+ Oxidoreductase Fatty Acid Biosynthesis (r0696)
   NADP+ + r-3-hydroxypalmitoyl-[acyl-carrier protein] -> H+ + NADPH + 3-oxohexadecanoyl-[acyl-carrier protein]  (cytosol)
   Genes: Fasn

871. (3R)-3-Hydroxytetradecanoyl-[Acyl-Carrier-Protein]:NADP+ Oxidoreductase Fatty Acid Biosynthesis (r0701)
   NADP+ + (r)-3-hydroxytetradecanoyl-[acyl-carrier protein] -> H+ + NADPH + 3-oxotetradecanoyl-[acyl-carrier protein]  (cytosol)
   Genes: Fasn

872. (3R)-3-Hydroxydodecanoyl-[Acyl-Carrier-Protein]:NADP+ Oxidoreductase Fatty Acid Biosynthesis (r0769)
   NADP+ + (r)-3-hydroxydodecanoyl-[acyl-carrier protein] -> H+ + NADPH + 3-oxododecanoyl-[acyl-carrier protein]  (cytosol)
   Genes: Fasn

873. Fatty Acyl Coenzyme A Synthase (N-C10:0CoA) (FAS100COA), EC 2.3.1.86
   3 H+ + 2 NADPH + octenoyl coenzyme a + malonyl coa c24h33n7o19p3s -> h2o + co2 + 2 NADP+ + CoA + decanoyl-coa (n-c10:0coa)  (cytosol)
   Genes: Fasn or ((Fasn and LOC100763438) and Elovl5 and Elovl2)

874. acyl-CoA thioesterase (C10:0) (ACOATE100)
   h2o + decanoyl-coa (n-c10:0coa) -> H+ + CoA + decanoate (n-c10:0)  (cytosol)
   Genes: Acot7 or Acot13 or Them4

875. fatty-acid--CoA ligase (n-C10:0) (FACOAL100i)
   atp c10h12n5o13p3 + CoA + decanoate (n-c10:0) -> amp c10h12n5o7p + diphosphate + decanoyl-coa (n-c10:0coa)  (cytosol)
   Genes: Acsl1 or Acsl3

876. Fatty-Acyl Coenzyme A Synthase (N-C12:0CoA) (FAS120COA), EC 2.3.1.86
   3 H+ + 2 NADPH + malonyl coa c24h33n7o19p3s + decanoyl-coa (n-c10:0coa) -> h2o + co2 + 2 NADP+ + CoA + dodecanoyl-coa (n-c12:0coa)  (cytosol)
   Genes: Fasn or ((Fasn and LOC100763438) and Elovl5 and Elovl2)

877. Fatty Acyl Coenzyme A Synthase (N-C8:0CoA), Lumped Reaction (FAS80COA_L), EC 2.3.1.86
   9 H+ + 6 NADPH + acetyl-coa + 3 malonyl coa c24h33n7o19p3s -> 3 h2o + 3 co2 + 6 NADP+ + 3 CoA + octenoyl coenzyme a  (cytosol)
   Genes: Fasn

878. acyl-CoA thioesterase (C8:0) (ACOATE80)
   h2o + octenoyl coenzyme a -> H+ + CoA + octanoate (n-c8:0)  (cytosol)
   Genes: Acot7 or Acot13

879. fatty-acid--CoA ligase (octanoate) (FACOAL80i)
   atp c10h12n5o13p3 + CoA + octanoate (n-c8:0) -> amp c10h12n5o7p + diphosphate + octenoyl coenzyme a  (cytosol)
   Genes: LOC100767739 or LOC100767354 or Acsm3 or Acsf2

880. GapFill-R03778
   acetyl-coa + octenoyl coenzyme a <-> CoA + 3-oxodecanoyl-coa  (cytosol)
   Genes: Hadhb or Scp2

881. GapFill-R04743
   NAD+ + (s)-3-hydroxydecanoyl-coa <-> H+ + NADH + 3-oxodecanoyl-coa  (cytosol)
   Genes: Ehhadh or Hadha or Hadh

882. Very-Long-Chain 3-Oxoacyl Coenzyme A Synthase (HMR_2332)
   H+ + nervonyl coenzyme a + malonyl coa c24h33n7o19p3s -> co2 + CoA + 3-oxo-hexacosenoyl coenzyme a  (cytosol)
   Genes: Elovl5 or Elovl1 or Elovl4 or Elovl3 or Elovl7 or LOC100763438 or Elovl2

883. Very-Long-Chain 3-Oxoacyl Coenzyme A Reductase (HMR_2334)
   H+ + NADPH + 3-oxo-hexacosenoyl coenzyme a -> NADP+ + 3(s)-hydroxy-hexacosenoyl coenzyme a  (cytosol)
   Genes: Hsd17b12

884. Very-Long-Chain (3R)-3-Hydroxyacyl Coenzyme A Dehydratase (HMR_2336)
   3(s)-hydroxy-hexacosenoyl coenzyme a -> h2o + trans,cis-2,17-hexacosadienoyl coenzyme a  (cytosol)
   Genes: Hacd3 or Higd2a or Hacd1 or Hacd4 or Hacd2

885. Very-Long-Chain Enoyl Coenzyme A Reductase (HMR_2338)
   H+ + NADPH + trans,cis-2,17-hexacosadienoyl coenzyme a -> NADP+ + 17z-hexacosenoyl coenzyme a  (cytosol)
   Genes: Tecr or Tecrl

886. Long-Chain-Fatty-Acid Coenzyme A Ligase (HMR_0345)
   atp c10h12n5o13p3 + CoA + 17z-hexacosenoic acid <-> amp c10h12n5o7p + diphosphate + 17z-hexacosenoyl coenzyme a  (cytosol)
   Genes: Acsl4 or Acsbg1 or Acsl3 or Acsbg2 or Slc27a2 or Acsl1 or Acsl6 or Acsl5

887. Palmitoyl Coenzyme A Hydrolase (HMR_0346)
   h2o + 17z-hexacosenoyl coenzyme a -> H+ + CoA + 17z-hexacosenoic acid  (cytosol)
   Genes: LOC100753222 or LOC100753824 or Acot7 or Baat or LOC100756541 or Them5 or Them4 or LOC100772859 or LOC100773433 or LOC118238884

888. Very-Long-Chain 3-Oxoacyl Coenzyme A Synthase (HMR_2361)
   H+ + malonyl coa c24h33n7o19p3s + 6Z,9Z-octadecadienoyl-CoA -> co2 + CoA + 3-oxo-eicosadienoyl coenzyme a  (cytosol)
   Genes: Elovl5 or Elovl1 or Elovl4 or Elovl3 or Elovl7 or LOC100763438 or Elovl2

889. Very-Long-Chain 3-Oxoacyl Coenzyme A Reductase (HMR_2362)
   H+ + NADPH + 3-oxo-eicosadienoyl coenzyme a -> NADP+ + 3(s)-hydroxy-3-oxo-eicosadienoyl coenzyme a  (cytosol)
   Genes: Hsd17b12

890. Very-Long-Chain (3R)-3-Hydroxyacyl Coenzyme A Dehydratase (HMR_2363)
   3(s)-hydroxy-3-oxo-eicosadienoyl coenzyme a -> h2o + trans,cis-2,8,11-eicosatrienoyl coenzyme a  (cytosol)
   Genes: Hacd3 or Higd2a or Hacd1 or Hacd4 or Hacd2

891. Very-Long-Chain Enoyl Coenzyme A Reductase (HMR_2364)
   H+ + NADPH + trans,cis-2,8,11-eicosatrienoyl coenzyme a -> NADP+ + 8z,11z-eicosadienoyl coenzyme a  (cytosol)
   Genes: Tecr or Tecrl